One subsystem of blankName (saracardoso/Metabolic_Models), a genome-scale metabolic model of Homo sapiens: 118 reactions and 159 genes.

reaction | equation | compartment | EC | gene rule | PMID
MAR03965 | dUDP + H2O => dUMP + H+ + Pi | cytosol | 3.6.1.23 | DUT | -
MAR03968 | ADP + dUDP <=> ATP + dUMP | cytosol | 2.7.4.9 | DTYMK | -
MAR03966 | ATP + H2O => AMP + H+ + PPi | mitochondria | 3.6.1.19 | ITPA | -
MAR03967 | CDP + GDP <=> CMP + GTP | cytosol | 2.7.4.14 | CMPK1 | -
MAR03999 | ADP + H2O => AMP + H+ + Pi | extracellular | 3.6.1.5 | ENTPD1 or ENTPD3 or ENTPD8 | 11278936 Closed in the default model.
MAR04024 | ADP + CDP <=> ATP + CMP | cytosol | 2.7.4.14, 2.7.4.25 | CMPK1 | 10462544, 11912132, 132087, 7581800, 8867780
MAR04026 | ADP + CDP <=> ATP + CMP | mitochondria | 2.7.4.14 | CMPK2 | 10462544, 11912132, 132087, 7581800, 8867780
MAR04054 | ATP + thymidine => ADP + dTMP + H+ | cytosol | 2.7.1.21 | TK1 | 1063125, 14519855, 3457791 Closed in the default model.
MAR04061 | H2O + UTP => H+ + Pi + UDP | extracellular | 3.6.1.39, 3.6.1.5 | ENTPD1 or ENTPD3 or ENTPD8 | 15652174, 16752921, 17095758
MAR04083 | adenosine + ATP => ADP + AMP + H+ | mitochondria | - | ADK or DCK | -
MAR04136 | GTP + H2O => GDP + H+ + Pi | extracellular | 3.6.5.1, 3.6.5.2, 3.6.5.3, 3.6.5.4, 3.6.5.5, 3.6.5.6 | ENTPD2 or DNM2 or DNM1L or EEF1A2 or DNM1 or ENTPD1 or EFL1 or EEF1A1 or GFM2 or EEF2 or ENTPD3 or GFM1 or CANT1 or TUFM or ENTPD5 or ENTPD8 or ENTPD4 or ENTPD6 or DNM3 | 15652174, 16752921, 17095758
MAR04180 | ATP + cytidine => ADP + CMP + H+ | cytosol | 2.7.1.48 | UCK1 or UCK2 or UCKL1 | 132087, 64250 Closed in the default model.
MAR04185 | ATP + H+ + sulfate => adenylyl sulfate + PPi | cytosol | 2.7.7.4 | PAPSS1 or PAPSS2 | 10679223 Closed in the default model.
MAR04186 | adenylyl sulfate + ATP => ADP + H+ + PAPS | cytosol | 2.7.1.25 | PAPSS1 or PAPSS2 | 10679223, 11931637 Closed in the default model.
MAR04342 | H2O + IDP => H+ + IMP + Pi | extracellular | 3.6.1.5, 3.6.1.6 | ENTPD2 or ENTPD1 or ENTPD3 or CANT1 or ENTPD5 or ENTPD8 or ENTPD4 or ENTPD6 | 15652174, 16752921, 17095758 Closed in the default model.
MAR04344 | 5,6-Dihydrouracil + NAD+ <=> H+ + NADH + uracil | cytosol | 1.3.1.1 | - | 1260500
MAR04680 | 2-deoxy-D-ribose-1-phosphate + uracil <=> deoxyuridine + Pi | cytosol | 2.4.2.3 | UPP2 or UPP1 | 14038100, 14156740, 6198074, 7838140
MAR04641 | ATP + deoxyuridine => ADP + dUMP + H+ | cytosol | 2.7.1.21 | TK1 | 1063125, 16630572, 3457791 Closed in the default model.
MAR04483 | ATP + thymidine => ADP + dTMP + H+ | mitochondria | 2.7.1.21 | TK2 | 1063125, 14519855, 3457791
MAR04516 | dCDP + H2O => dCMP + H+ + Pi | cytosol | 3.6.1.12 | DCTPP1 | 6121703
MAR04507 | dCMP + H2O => dUMP + NH3 | cytosol | 3.5.4.12 | DCTD | 8448179
MAR08450 | dCDP + dGDP <=> dCMP + dGTP | cytosol | 2.7.4.14 | CMPK1 | -
MAR08452 | 2 dCDP <=> dCMP + dCTP | cytosol | 2.7.4.14 | CMPK1 | -
MAR08454 | dADP + dCDP <=> dATP + dCMP | cytosol | 2.7.4.14 | CMPK1 | -
MAR07160 | 0.3 dATP + 0.2 dCTP + 0.2 dGTP + 0.3 dTTP => DNA + PPi | cytosol | 2.7.7.7 | (POLE4 and POLE3) or (POLD1 and POLD3 and POLD2 and POLD4) or (POLA2 and POLA1) or (POLA2 and POLD1 and POLD3 and POLE2 and POLA1 and POLD2 and POLE4 and POLE3 and POLD4 and POLE) or REV3L or POLQ or POLB or POLI or RFC5 or TENT4A or POLK or POLM or POLN or MYBBP1A or POLG or POLL or POLH or POLG2 | -
MAR07163 | DNA + H2O => 0.3 dAMP + 0.2 dCMP + 0.2 dGMP + 0.3 dTMP + H+ | cytosol | 3.1.11.2 | (RAD1 and RAD9A) or ATRIP or TREX2 or TREX1 | -
MAR07802 | 2 dADP <=> dAMP + dATP | cytosol | 2.7.4.3 | AK5 | -
MAR07869 | dADP + UDP <=> dATP + UMP | cytosol | 2.7.4.14 | CMPK1 | -
MAR08469 | CDP + dADP <=> CMP + dATP | cytosol | 2.7.4.14 | CMPK1 | -
MAR07863 | CDP + UDP <=> CTP + UMP | cytosol | 2.7.4.14 | CMPK1 | -
MAR07161 | 0.18 ATP + 0.3 CTP + 0.34 GTP + 0.18 UTP => PPi + RNA | cytosol | 2.7.7.6, 2.7.7.19, 2.7.7.52 | (POLR3G or POLR3GL) and (PAPOLA or PAPOLG or TENT2 or PAPOLB) and (TUT7 or TUT4 or TUT1) and POLR2J and POLR3B and POLR2B and POLR3E and POLR1H and POLR1A and POLR2E and POLRMT and POLR2F and POLR3H and POLR2C and POLR2I and MTPAP and POLR1B and POLR3F and POLR1E and POLR2D and POLR2K and POLR3A and POLR3K and POLR2H and POLR2G and POLR3D and POLR1C and POLR2L and POLR2A and POLR3C and POLR1D | - Closed in the default model.
MAR07164 | H2O + RNA => 0.18 AMP + 0.3 CMP + 0.34 GMP + H+ + 0.18 UMP | cytosol | 3.1.11.2 | (RAD1 and RAD9A) or ATRIP or TREX2 or TREX1 | -
MAR07865 | 2 UDP <=> UMP + UTP | cytosol | 2.7.4.14 | CMPK1 | -
MAR07867 | GDP + UDP <=> GTP + UMP | cytosol | 2.7.4.14 | CMPK1 | -
MAR07871 | dCDP + UDP <=> dCTP + UMP | cytosol | 2.7.4.14 | CMPK1 | -
MAR08471 | CDP + dCDP <=> CMP + dCTP | cytosol | 2.7.4.14 | CMPK1 | -
MAR07873 | dGDP + UDP <=> dGTP + UMP | cytosol | 2.7.4.14 | CMPK1 | -
MAR08448 | CDP + dGDP <=> CMP + dGTP | cytosol | 2.7.4.14 | CMPK1 | -
MAR08456 | dCDP + UDP <=> dCMP + UTP | cytosol | 2.7.4.14 | CMPK1 | -
MAR08461 | dCDP + GDP <=> dCMP + GTP | cytosol | 2.7.4.3 | AK5 | -
MAR08463 | CDP + dCDP <=> CTP + dCMP | cytosol | 2.7.4.14 | CMPK1 | -
MAR08465 | 2 CDP <=> CMP + CTP | cytosol | 2.7.4.14 | CMPK1 | -
MAR08467 | CDP + UDP <=> CMP + UTP | cytosol | 2.7.4.14 | CMPK1 | -
MAR04601 | ATP + deoxyguanosine => ADP + dGMP + H+ | mitochondria | 2.7.1.113 | DGUOK | 15748706
MAR08481 | dADP + dGDP <=> dATP + dGMP | mitochondria | - | - | -
MAR04633 | ATP + deoxyadenosine => ADP + dAMP + H+ | cytosol | 2.7.1.76 | ADA | 11812127, 202960 Closed in the default model.
MAR04806 | 10-formyl-THF + GAR => H+ + N-formyl-GAR + THF | cytosol | 2.1.2.2 | GART | 11381136, 4084560, 9265631
MAR05394 | guanosine + H2O => NH3 + xanthosine | cytosol | 3.5.4.15 | - | 10348987, 14725335
MAR07162 | 0.18 ADP + 0.3 CDP + 0.34 GDP + 0.18 UDP => Pi + RNA | cytosol | 2.7.7.8 | (POLR3G or POLR3GL) and (PAPOLA or PAPOLG or TENT2 or PAPOLB) and (TUT7 or TUT4 or TUT1) and POLR2J and POLR3B and POLR2B and POLR3E and POLR1H and POLR1A and POLR2E and POLRMT and POLR2F and POLR3H and POLR2C and POLR2I and MTPAP and POLR1B and POLR3F and POLR1E and POLR2D and POLR2K and POLR3A and POLR3K and POLR2H and POLR2G and POLR3D and POLR1C and POLR2L and POLR2A and POLR3C and POLR1D | -
MAR07713 | AMP + H2O => adenosine + Pi | lysosome | 3.1.3.5 | NT5C2 or NT5C1A or NT5C3A or NT5C or NT5E or NT5C3B or NT5C1B or NT5M or NT5C1B-RDH14 | - Closed in the default model.
MAR07716 | H2O + UMP => Pi + uridine | lysosome | 3.1.3.5 | NT5C2 or NT5C1A or NT5C3A or NT5C or NT5E or NT5C3B or NT5C1B or NT5M or NT5C1B-RDH14 | - Closed in the default model.
MAR07721 | CMP + H2O => cytidine + Pi | lysosome | 3.1.3.5 | NT5C2 or NT5C1A or NT5C3A or NT5C or NT5E or NT5C3B or NT5C1B or NT5M or NT5C1B-RDH14 | - Closed in the default model.
MAR07725 | dTMP + H2O => Pi + thymidine | lysosome | 3.1.3.- | NT5C2 or NT5C1A or NT5C3A or NT5C or NT5E or NT5C3B or NT5C1B or NT5M or NT5C1B-RDH14 | - Closed in the default model.
MAR07728 | GMP + H2O => guanosine + Pi | lysosome | 3.1.3.5 | NT5C2 or NT5C1A or NT5C3A or NT5C or NT5E or NT5C3B or NT5C1B or NT5M or NT5C1B-RDH14 | - Closed in the default model.
MAR07800 | ADP + GDP <=> AMP + GTP | cytosol | 2.7.4.3 | AK5 | -
MAR07801 | ADP + GDP <=> AMP + GTP | mitochondria | 2.7.4.10 | AK3 | -
MAR07866 | 2 UDP <=> UMP + UTP | nucleus | 2.7.4.14 | CMPK1 | -
MAR07864 | CDP + UDP <=> CTP + UMP | nucleus | 2.7.4.14 | CMPK1 | -
MAR07885 | ADP + CTP <=> ATP + CDP | nucleus | 2.7.4.6 | NME1-NME2 or NME1 or NME2 | -
MAR08449 | CDP + dGDP <=> CMP + dGTP | nucleus | 2.7.4.14 | CMPK1 | -
MAR07874 | dGDP + UDP <=> dGTP + UMP | nucleus | 2.7.4.14 | CMPK1 | -
MAR07888 | ADP + dGTP <=> ATP + dGDP | nucleus | 2.7.4.6 | NME1-NME2 or NME1 or NME2 | -
MAR08451 | dCDP + dGDP <=> dCMP + dGTP | nucleus | 2.7.4.14 | CMPK1 | -
MAR08453 | 2 dCDP <=> dCMP + dCTP | nucleus | 2.7.4.14 | CMPK1 | -
MAR08455 | dADP + dCDP <=> dATP + dCMP | nucleus | 2.7.4.14 | CMPK1 | -
MAR07870 | dADP + UDP <=> dATP + UMP | nucleus | 2.7.4.14 | CMPK1 | -
MAR07892 | ADP + dATP <=> ATP + dADP | nucleus | 2.7.4.6 | NME1-NME2 or NME1 or NME2 | -
MAR08470 | CDP + dADP <=> CMP + dATP | nucleus | 2.7.4.14 | CMPK1 | -
MAR07868 | GDP + UDP <=> GTP + UMP | nucleus | 2.7.4.14 | CMPK1 | -
MAR07872 | dCDP + UDP <=> dCTP + UMP | nucleus | 2.7.4.14 | CMPK1 | -
MAR07891 | ADP + dCTP <=> ATP + dCDP | nucleus | 2.7.4.6 | NME1-NME2 or NME1 or NME2 | -
MAR08457 | dCDP + UDP <=> dCMP + UTP | nucleus | 2.7.4.14 | CMPK1 | -
MAR08459 | ADP + dCDP <=> ATP + dCMP | nucleus | 2.7.4.14 | CMPK1 | -
MAR08460 | CDP + dCDP <=> CTP + dCMP | nucleus | 2.7.4.14 | CMPK1 | -
MAR08466 | 2 CDP <=> CMP + CTP | nucleus | 2.7.4.14 | CMPK1 | -
MAR08462 | dCDP + GDP <=> dCMP + GTP | nucleus | 2.7.4.14 | CMPK1 | -
MAR08478 | ADP + dCMP + H+ <=> ATP + deoxycytidine | nucleus | 2.7.1.74 | DCK | -
MAR08480 | deoxycytidine + H2O => deoxyuridine + NH3 | nucleus | 3.5.4.5 | AICDA | - Closed in the default model.
MAR08479 | dCMP + H+ + UDP => deoxycytidine + UTP | nucleus | 2.7.1.74 | DCK | - Closed in the default model.
MAR07884 | ADP + UTP <=> ATP + UDP | nucleus | 2.7.4.6 | NME1-NME2 or NME1 or NME2 | -
MAR08468 | CDP + UDP <=> CMP + UTP | nucleus | 2.7.4.14 | CMPK1 | -
MAR08472 | CDP + dCDP <=> CMP + dCTP | nucleus | 2.7.4.14 | CMPK1 | -
MAR07876 | ADP + UDP <=> ATP + UMP | nucleus | 2.7.4.14 | CMPK1 | -
MAR08458 | ADP + CDP <=> ATP + CMP | nucleus | 2.7.4.14 | CMPK1 | -
MAR08464 | CDP + GDP <=> CMP + GTP | nucleus | 2.7.4.14 | CMPK1 | -
MAR07875 | ADP + UDP <=> ATP + UMP | mitochondria | 2.7.4.14 | CMPK2 | -
MAR07717 | H2O + UMP => Pi + uridine | mitochondria | - | NT5C2 or NT5C1A or NT5C3A or NT5C or NT5E or NT5C3B or NT5C1B or NT5M or NT5C1B-RDH14 | -
MAR07878 | ADP + dITP <=> ATP + dIDP | cytosol | 2.7.4.6 | NME1-NME2 or NME3 or NME4 or NME5 or NME7 or NME6 or NME1 or NME2 | -
MAR07879 | dITP + H2O => dIMP + H+ + PPi | cytosol | 3.6.1.19 | ITPA | -
MAR07880 | dIMP + H2O => deoxyinosine + Pi | cytosol | 3.1.3.- | NT5C | -
MAR07881 | ADP + dITP <=> ATP + dIDP | nucleus | 2.7.4.6 | NME1-NME2 or NME1 or NME2 | -
MAR07882 | ADP + GTP <=> ATP + GDP | nucleus | 2.7.4.6 | NME1-NME2 or NME1 or NME2 | -
MAR07883 | ADP + UTP <=> ATP + UDP | mitochondria | 2.7.4.6 | NME1-NME2 or NME3 or NME4 or NME5 or NME7 or AK9 or NME6 or NME1 or NME2 | -
MAR07886 | ADP + dTTP <=> ATP + dTDP | mitochondria | 2.7.4.6 | NME1-NME2 or NME3 or NME4 or NME5 or NME7 or AK9 or NME6 or NME1 or NME2 | -
MAR07887 | ADP + dTTP <=> ATP + dTDP | nucleus | 2.7.4.6 | NME1-NME2 or NME1 or NME2 | -
MAR07889 | ADP + dUTP <=> ATP + dUDP | nucleus | 2.7.4.6 | NME1-NME2 or NME1 or NME2 | -
MAR07890 | ADP + dCTP <=> ATP + dCDP | mitochondria | 2.7.4.6 | NME1-NME2 or NME3 or NME4 or NME5 or NME7 or AK9 or NME6 or NME1 or NME2 | -
MAR07893 | ADP + ITP <=> ATP + IDP | nucleus | 2.7.4.6 | NME1-NME2 or NME1 or NME2 | -
MAR08083 | cGMP + H2O => GMP + H+ | nucleus | 3.1.4.35 | PDE4A or PDE8A or PDE6C or PDE4C or PDE10A or PDE8B or PDE4D or PDE1A or PDE1B or PDE11A or PDE6A or PDE6B or IL18BP or PDE5A or PDE6H or PDE3B or PDE1C or PDE6D or PDE9A or PDE7B or PDE3A or PDE4B or PDE6G or PDE2A or PDE7A | - Closed in the default model.
MAR08085 | cGMP + H2O => GMP + H+ | Golgi apparatus | 3.1.4.17 | PDE4A or PDE8A or PDE6C or PDE4C or PDE10A or PDE8B or PDE4D or PDE1A or PDE1B or PDE11A or PDE6A or PDE6B or IL18BP or PDE5A or PDE6H or PDE3B or PDE1C or PDE6D or PDE9A or PDE7B or PDE3A or PDE4B or PDE6G or PDE2A or PDE7A | - Closed in the default model.
MAR08087 | cAMP + H2O => AMP + H+ | Golgi apparatus | 3.1.4.17 | PDE4A or PDE8A or PDE6C or PDE4C or PDE10A or PDE8B or PDE4D or PDE1A or PDE1B or PDE11A or PDE6A or PDE6B or IL18BP or PDE5A or PDE6H or PDE3B or PDE1C or PDE6D or PDE9A or PDE7B or PDE3A or PDE4B or PDE6G or PDE2A or PDE7A | - Closed in the default model.
MAR08443 | ADP-glucose + H2O => AMP + glucose-1-phosphate + 2 H+ | cytosol | 3.6.1.13 | NUDT5 or ADPRM or NUDT9 | -
MAR08444 | ADP-mannose + H2O => AMP + 2 H+ + mannose-1-phosphate | cytosol | 3.6.1.13 | NUDT5 or ADPRM or NUDT9 | -
MAR08445 | ATP + cytidine => ADP + CMP + H+ | mitochondria | - | UCK1 or UCK2 or UCKL1 | - Closed in the default model.
MAR08446 | cytidine + H2O => NH3 + uridine | nucleus | 3.5.4.5 | AICDA | - Closed in the default model.
MAR08473 | deoxyadenosine + H2O => deoxyinosine + NH3 | extracellular | 3.5.4.4 | ADA | - Closed in the default model.
MAR08474 | ATP + 2 H2O => AMP + 2 H+ + 2 Pi | extracellular | 3.6.1.5, 3.6.1.6, 3.6.1.42 | ENTPD2 or ENTPD1 or ENTPD3 or CANT1 or ENTPD5 or ENTPD8 or ENTPD4 or ENTPD6 | - Closed in the default model.
MAR08477 | ADP + dCMP + H+ => ATP + deoxycytidine | mitochondria | - | DCK | - Closed in the default model.
MAR08482 | H+ + NADPH + oxidized thioredoxin => NADP+ + thioredoxin | mitochondria | 1.8.1.9 | TXNRD2 or TXNRD3 or TXNRD1 | - Closed in the default model.
MAR08483 | dUTP + H2O => dUMP + H+ + PPi | nucleus | 3.6.1.23 | DUT | -
MAR08485 | H2O + UDP => H+ + Pi + UMP | Golgi apparatus | 3.6.1.6 | CANT1 or ENTPD4 or ENTPD6 | -
MAR08486 | adenosine + Pi <=> adenine + ribose-1-phosphate | cytosol | 2.4.2.1 | PNP | -
MAR08487 | H2O + UMP => Pi + uridine | extracellular | 3.1.3.5 | NT5C3A or NT5E | -
MAR08488 | H2O + XTP => H+ + PPi + xanthosine-5-phosphate | cytosol | 3.6.1.19 | ITPA | -
MAR08489 | H2O + ITP => H+ + IMP + PPi | cytosol | 3.6.1.19 | ITPA | -
MAR04640 | ATP + dUMP => ADP + dUDP | mitochondria | 2.7.4.4, 2.7.4.9 | DTYMK | 13363863, 13363863
MAR06625 | ATP + deoxyuridine => ADP + dUMP + H+ | mitochondria | 2.7.1.21 | TK2 | -
MAR06626 | dUMP + H2O => deoxyuridine + Pi | mitochondria | 3.1.3.- | NT5C or NT5M | -

Subsystem: Nucleotide metabolism